NAD metabolism in Pseudomonas putida BIRD 1
Subsystem of AGORA2 Pseudomonas putida BIRD 1, a genome-scale metabolic model of Pseudomonas putida BIRD 1, version 2.01. It holds 17 reactions and 19 genes.
Reactions are grouped by the subsystem they have in other AGORA2 strains.

- L-aspartate + H2O + O2 → Hydrogen peroxide + Ammonium + Oxaloacetate in the cytoplasm. L-aspartate oxidase (EC 1.4.3.16), encoded by PPUBIRD1_RS20900.
- L-aspartate + Fumarate → H+ + Iminoaspartate + Succinate in the cytoplasm. L-aspartate oxidase (EC 1.4.3.16), no gene assigned.
- Dihydroxyacetone phosphate + Iminoaspartate → 2 H2O + phosphate + quinolinate(2-) in the cytoplasm. quinolinate synthase (EC 4.1.99.-), encoded by 931281.3.1278.peg.
- 2 H+ + 5-Phospho-alpha-D-ribose 1-diphosphate + quinolinate(2-) → CO2 + Nicotinate D-ribonucleotide + Diphosphate in the cytoplasm. Nicotinate-Nucleotide Diphosphorylase (Carboxylating) (EC 2.4.2.19), encoded by 931281.3.838.peg.
- ATP + H+ + Nicotinate D-ribonucleotide → Deamino-NAD+ + Diphosphate in the cytoplasm. Nicotinate-Nucleotide Adenylyltransferase (EC 2.7.7.1, 2.7.7.18), encoded by 931281.3.4634.peg.
- ATP + Deamino-NAD+ + Ammonium → AMP + H+ + NAD+ + Diphosphate in the cytoplasm. NAD synthase (nh3) (EC 6.3.1.5, 6.3.5.1), encoded by 931281.3.4699.peg.
- 5,6-Dimethylbenzimidazole + Nicotinate D-ribonucleotide → N1-(5-Phospho-alpha-D-ribosyl)-5,6-dimethylbenzimidazole + H+ + Nicotinate in the cytoplasm. Nicotinate-nucleotide dimethylbenzimidazole phosphoribosyltransferase (EC 2.4.2.21), encoded by PPUBIRD1_RS19955.
- H+ + Nicotinate + 5-Phospho-alpha-D-ribose 1-diphosphate → Nicotinate D-ribonucleotide + Diphosphate in the cytoplasm. NAPRTase (EC 2.4.2.11), encoded by PPUBIRD1_RS23560 or PPUBIRD1_RS10495.
- H2O + Nicotinate D-ribonucleotide → Nicotinate D-ribonucleoside + phosphate in the cytoplasm. Nicotinate D-Ribonucleotide Phosphohydrolase (EC 3.1.3.-, 3.1.3.5), encoded by PPUBIRD1_RS20960 or PPUBIRD1_RS15960.
- H+ + Nicotinate + alpha-D-Ribose 1-phosphate ⇌ Nicotinate D-ribonucleoside + phosphate in the cytoplasm. nucleotide phosphatase (EC 2.4.2.1), encoded by PPUBIRD1_RS24980.
- L-aspartate + O2 → Hydrogen peroxide + H+ + Iminoaspartate in the cytoplasm. L-aspartate oxidase (EC 1.4.3.16), encoded by 931281.3.4166.peg.
- ATP + NAD+ → ADP + H+ + NADP+ in the cytoplasm. NAD Kinase (EC 2.7.1.23), encoded by PPUBIRD1_RS18410.
- dTTP + NAD+ → dTDP + H+ + NADP+ in the cytoplasm. NAD kinase (dTTP) (EC 2.7.1.23), encoded by PPUBIRD1_RS18410.
- ADP + H+ + NMN → ATP + N-Ribosylnicotinamide in the cytoplasm. NMN phosphatase (EC 3.1.3.2), encoded by PPUBIRD1_RS14610.
- phosphate + N-Ribosylnicotinamide ⇌ H+ + Nicotinamide + alpha-D-Ribose 1-phosphate in the cytoplasm. Purine-Nucleoside Phosphorylase (EC 2.4.2.-, 2.4.2.1), encoded by PPUBIRD1_RS24980.
- H2O + Nicotinamide → Nicotinate + Ammonium in the cytoplasm. nicotinamidase (EC 3.5.1.19), encoded by PPUBIRD1_RS10840.
- NAD+ + NADPH ⇌ NADH + NADP+ in the cytoplasm. NAD(P) transhydrogenase (B-specific) (EC 1.6.1.1), encoded by PPUBIRD1_RS17755 or PPUBIRD1_RS00910 or PPUBIRD1_RS00915 or PPUBIRD1_RS00905.